AGORA2 Bacteroides pyogenes F0041: Thiamine metabolism
Organism: Bacteroides pyogenes F0041
8 reactions and 9 genes.

- 5-amino-1-(5-phospho-D-ribosyl)imidazole + Water => 4-Amino-5-hydroxymethyl-2-methylpyrimidine + glycolaldehyde + 0.5 O2 + hydrogenphosphate in the cytosol. 4-amino-5-hydroxymethyl-2-methylpyrimidine synthetase, encoded by HMPREF1981_RS07665.
- 4-Amino-5-hydroxymethyl-2-methylpyrimidine + ATP => 4-Amino-2-methyl-5-phosphomethylpyrimidine + ADP + proton in the cytosol. hydroxymethylpyrimidine kinase (ATP) (EC 2.7.1.49), encoded by HMPREF1981_RS13380.
- 4-Amino-2-methyl-5-phosphomethylpyrimidine + ATP => 2-Methyl-4-amino-5-hydroxymethylpyrimidine diphosphate + ADP in the cytosol. phosphomethylpyrimidine kinase (EC 2.7.4.7), encoded by HMPREF1981_RS13380.
- 2-Methyl-4-amino-5-hydroxymethylpyrimidine diphosphate + 4-Methyl-5-(2-phosphoethyl)-thiazole + proton => Diphosphate + Thiamin monophosphate in the cytosol. thiamine-phosphate diphosphorylase (EC 2.5.1.3), encoded by HMPREF1981_RS07655.
- ATP + Thiamin monophosphate => ADP + Thiamine diphosphate in the cytosol. thiamine-phosphate kinase (EC 2.7.4.16), encoded by HMPREF1981_RS06540.
- 5-amino-1-(5-phospho-D-ribosyl)imidazole + Water + Nicotinamide adenine dinucleotide => 4-Amino-2-methyl-5-phosphomethylpyrimidine + 2 Formate + 3 proton + Nicotinamide adenine dinucleotide - reduced in the cytosol. 4-amino-2-methyl-5-phosphomethylpyrimidine synthetase, no gene assigned.
- ATP + L-cysteine + 1-deoxy-D-xylulose 5-phosphate + L-tyrosine => 4-Hydroxy-benzyl alcohol + 4-Methyl-5-(2-phosphoethyl)-thiazole + L-alanine + AMP + Carbon dioxide + Water + proton + Diphosphate in the cytosol. thiazole phosphate synthesis, encoded by unknown gene and (HMPREF1981_RS09990 or HMPREF1981_RS11280) and HMPREF1981_RS07660 and unknown genes and HMPREF1981_RS07650.
- ATP + Thiamin => AMP + proton + Thiamine diphosphate in the cytosol. Thiamin Pyrophosphokinase (Ec 2.7.6.2), encoded by HMPREF1981_RS10865.

Genes: HMPREF1981_RS07665, HMPREF1981_RS13380, HMPREF1981_RS09990, HMPREF1981_RS11280, HMPREF1981_RS07660, HMPREF1981_RS07650, HMPREF1981_RS10865, HMPREF1981_RS06540, HMPREF1981_RS07655